Alanine and Aspartate Metabolism in Mycobacterium tuberculosis H37Rv
Subsystem of Mycobacterium tuberculosis H37Rv (matthiaskoenig/cy3sbml), a genome-scale metabolic model of Mycobacterium tuberculosis H37Rv. It holds 6 reactions.
The model file names no subsystems; reactions are grouped by the subsystem or pathway that their identifiers have in BiGG, VMH, KEGG or MetaCyc, so a group may be only a fragment of its pathway.

- 2-Oxoglutarate + L-Alanine ⇌ L-Glutamate + Pyruvate in the cytosol. L-alanine transaminase (EC 2.6.1.2), no gene assigned.
- L-Aspartate + 2-Oxoglutarate ⇌ L-Glutamate + Oxaloacetate in the cytosol. aspartate transaminase (EC 2.6.1.1), no gene assigned.
- L-Alanine ⇌ D-Alanine in the cytosol. alanine racemase (EC 5.1.1.1), no gene assigned.
- H2O + L-Aspartate + O2 → Ammonium + Oxaloacetate + Hydrogen peroxide in the cytosol. L-aspartate oxidase (EC 1.4.3.16, 1.4.3.2), no gene assigned.
- H2O + L-Aspartate + ATP + L-Glutamine → L-Asparagine + Diphosphate + H+ + L-Glutamate + AMP in the cytosol. asparagine synthase (glutamine-hydrolysing) (EC 6.3.5.4), no gene assigned.
- L-Asparagine + H2O → L-Aspartate + Ammonium in the cytosol. L-asparaginase (EC 3.5.1.1, 3.5.1.38, 3.5.5.4), no gene assigned.